One subsystem of AGORA2 Streptococcus mutans 24, a genome-scale metabolic model of Streptococcus mutans 24, version 2.01: 125 reactions and 8 genes.

- 10-methyl-undecanoyl-ACP + H+ + Malonyl-[acyl-carrier protein] -> 12-methyl-3-oxo-tridecanoyl-ACP + acyl carrier protein + CO2 in the cytosol. 10-methyl-undecanoyl-ACPmalonyl-[acyl-carrier-protein] C-acyltransferase (decarboxylating) (EC 2.3.1.41), encoded by SMU99_RS05775 and SMU99_RS05800.
- 12-methyl-3-oxo-tridecanoyl-ACP + H+ + NADPH <-> 12-methyl-3-hydroxy-tridecanoyl-ACP + NADP+ in the cytosol. 12-methyl-3-oxo-tridecanoyl-ACPNADP+ oxidoreductase (EC 1.1.1.100), encoded by SMU99_RS05780.
- 12-methyl-tridecanoyl-ACP + H+ + Malonyl-[acyl-carrier protein] -> 14-methyl-3-oxo-pentadecanoyl-ACP + acyl carrier protein + CO2 in the cytosol. 12-methyl-tridecanoyl-ACPmalonyl-[acyl-carrier-protein] C-acyltransferase (decarboxylating) (EC 2.3.1.41), encoded by SMU99_RS05775 and SMU99_RS05800.
- 14-methyl-3-oxo-pentadecanoyl-ACP + H+ + NADPH <-> 14-methyl-3-hydroxy-pentadecanoyl-ACP + NADP+ in the cytosol. 14-methyl-3-oxo-pentadecanoyl-ACPNADP+ oxidoreductase (EC 1.1.1.100), encoded by SMU99_RS05780.
- 2-methylpropionyl-ACP,isobutyryl-ACP + H+ + Malonyl-[acyl-carrier protein] -> 4-methyl-3-oxo-pentanoyl-ACP + acyl carrier protein + CO2 in the cytosol. 2-methylpropionyl-ACPmalonyl-[acyl-carrier-protein] C-acyltransferase (decarboxylating) (EC 2.3.1.41), encoded by SMU99_RS05800 and SMU99_RS05775.
- 4-methyl-3-oxo-pentanoyl-ACP + H+ + NADPH <-> 4-methyl-3-hydroxy-pentanoyl-ACP + NADP+ in the cytosol. 4-methyl-3-oxo-pentanoyl-ACPNADP+ oxidoreductase (EC 1.1.1.100), encoded by SMU99_RS05780.
- 3-methylbutanoyl-ACP,isovaleryl-ACP + H+ + Malonyl-[acyl-carrier protein] -> 5-methyl-3-oxo-hexanoyl-ACP + acyl carrier protein + CO2 in the cytosol. 3-methylbutanoyl-ACPmalonyl-[acyl-carrier-protein] C-acyltransferase (decarboxylating) (EC 2.3.1.41), encoded by SMU99_RS05800 and SMU99_RS05775.
- 5-methyl-3-oxo-hexanoyl-ACP + H+ + NADPH <-> 5-methyl-3-hydroxy-hexanoyl-ACP + NADP+ in the cytosol. 5-methyl-3-oxo-hexanoyl-ACPNADP+ oxidoreductase (EC 1.1.1.100), encoded by SMU99_RS05780.
- 5-methyl-3-hydroxy-hexanoyl-ACP -> 5-methyl-trans-hex-2-enoyl-ACP + H2O in the cytosol. 5-methyl-3-hydroxy-hexanoyl-ACP hydro-lyase (EC 4.2.1.59), no gene assigned.
- 5-methyl-trans-hex-2-enoyl-ACP + H+ + NADH -> 5-methyl-hexanoyl-ACP + NAD+ in the cytosol. 5-methyl-trans-hex-2-enoyl-ACPNAD+ oxidoreductase (A-specific) (EC 1.3.1.9), no gene assigned.
- 5-methyl-hexanoyl-ACP + H+ + Malonyl-[acyl-carrier protein] -> 7-methyl-3-oxo-octanoyl-ACP + acyl carrier protein + CO2 in the cytosol. 5-methyl-hexanoyl-ACPmalonyl-[acyl-carrier-protein] C-acyltransferase (decarboxylating) (EC 2.3.1.41), encoded by SMU99_RS05800 and SMU99_RS05775.
- 7-methyl-3-oxo-octanoyl-ACP + H+ + NADPH <-> 7-methyl-3-hydroxy-octanoyl-ACP + NADP+ in the cytosol. 7-methyl-3-oxo-octanoyl-ACPNADP+ oxidoreductase (EC 1.1.1.100), encoded by SMU99_RS05780.
- 7-methyl-3-hydroxy-octanoyl-ACP -> 7-methyl-trans-oct-2-enoyl-ACP + H2O in the cytosol. 7-methyl-3-hydroxy-octanoyl-ACP hydro-lyase (EC 4.2.1.59), no gene assigned.
- 7-methyl-trans-oct-2-enoyl-ACP + H+ + NADH -> 7-methyl-octanoyl-ACP + NAD+ in the cytosol. 7-methyl-trans-oct-2-enoyl-ACPNAD+ oxidoreductase (A-specific) (EC 1.3.1.9), no gene assigned.
- 7-methyl-octanoyl-ACP + H+ + Malonyl-[acyl-carrier protein] -> 9-methyl-3-oxo-decanoyl-ACP + acyl carrier protein + CO2 in the cytosol. 7-methyl-octanoyl-ACPmalonyl-[acyl-carrier-protein] C-acyltransferase (decarboxylating) (EC 2.3.1.41), encoded by SMU99_RS05775 and SMU99_RS05800.
- 9-methyl-3-oxo-decanoyl-ACP + H+ + NADPH <-> 9-methyl-3-hydroxy-decanoyl-ACP + NADP+ in the cytosol. 9-methyl-3-oxo-decanoyl-ACPNADP+ oxidoreductase (EC 1.1.1.100), encoded by SMU99_RS05780.
- 9-methyl-3-hydroxy-decanoyl-ACP -> 9-methyl-trans-dec-2-enoyl-ACP + H2O in the cytosol. 9-methyl-3-hydroxy-decanoyl-ACP hydro-lyase (EC 4.2.1.59), no gene assigned.
- 9-methyl-trans-dec-2-enoyl-ACP + H+ + NADH -> 9-methyl-decanoyl-ACP + NAD+ in the cytosol. 9-methyl-trans-dec-2-enoyl-ACPNAD+ oxidoreductase (A-specific) (EC 1.3.1.9), no gene assigned.
- 9-methyl-decanoyl-ACP + H+ + Malonyl-[acyl-carrier protein] -> 11-methyl-3-oxo-dodecanoyl-ACP + acyl carrier protein + CO2 in the cytosol. 9-methyl-decanoyl-ACPmalonyl-[acyl-carrier-protein] C-acyltransferase (decarboxylating) (EC 2.3.1.41), encoded by SMU99_RS05775 and SMU99_RS05800.
- 11-methyl-3-oxo-dodecanoyl-ACP + H+ + NADPH <-> 11-methyl-3-hydroxy-dodecanoyl-ACP + NADP+ in the cytosol. 11-methyl-3-oxo-dodecanoyl-ACPNADP+ oxidoreductase (EC 1.1.1.100), encoded by SMU99_RS05780.
- 11-methyl-3-hydroxy-dodecanoyl-ACP -> 11-methyl-trans-dodec-2-enoyl-ACP + H2O in the cytosol. 11-methyl-3-hydroxy-dodecanoyl-ACP hydro-lyase (EC 4.2.1.59), no gene assigned.
- 11-methyl-trans-dodec-2-enoyl-ACP + H+ + NADH -> 11-methyl-dodecanoyl-ACP + NAD+ in the cytosol. 11-methyl-trans-dodec-2-enoyl-ACPNAD+ oxidoreductase (A-specific) (EC 1.3.1.9), no gene assigned.
- 11-methyl-dodecanoyl-ACP + H+ + Malonyl-[acyl-carrier protein] -> 13-methyl-3-oxo-tetra-decanoyl-ACP + acyl carrier protein + CO2 in the cytosol. 11-methyl-dodecanoyl-ACPmalonyl-[acyl-carrier-protein] C-acyltransferase (decarboxylating) (EC 2.3.1.41), encoded by SMU99_RS05800 and SMU99_RS05775.
- 13-methyl-3-oxo-tetra-decanoyl-ACP + H+ + NADPH <-> 13-methyl-3-hydroxy-tetra-decanoyl-ACP + NADP+ in the cytosol. 13-methyl-3-oxo-tetra-decanoyl-ACPNADP+ oxidoreductase (EC 1.1.1.100), encoded by SMU99_RS05780.
- 13-methyl-3-hydroxy-tetra-decanoyl-ACP -> 13-methyl-trans-tetra-dec-2-enoyl-ACP + H2O in the cytosol. 13-methyl-3-hydroxy-tetra-decanoyl-ACP hydro-lyase (EC 4.2.1.59), no gene assigned.
- 13-methyl-trans-tetra-dec-2-enoyl-ACP + H+ + NADH -> 13-methyl-tetra-decanoyl-ACP + NAD+ in the cytosol. 13-methyl-trans-tetra-dec-2-enoyl-ACPNAD+ oxidoreductase (A-specific) (EC 1.3.1.9), no gene assigned.
- 13-methyl-tetra-decanoyl-ACP + H+ + Malonyl-[acyl-carrier protein] -> 15-methyl-3-oxo-hexa-decanoyl-ACP + acyl carrier protein + CO2 in the cytosol. 13-methyl-tetra-decanoyl-ACPmalonyl-[acyl-carrier-protein] C-acyltransferase (decarboxylating) (EC 2.3.1.41), encoded by SMU99_RS05775 and SMU99_RS05800.
- 15-methyl-3-oxo-hexa-decanoyl-ACP + H+ + NADPH <-> 15-methyl-3-hydroxy-hexa-decanoyl-ACP + NADP+ in the cytosol. 15-methyl-3-oxo-hexa-decanoyl-ACPNADP+ oxidoreductase (EC 1.1.1.100), encoded by SMU99_RS05780.
- 15-methyl-3-hydroxy-hexa-decanoyl-ACP -> 15-methyl-trans-hexa-dec-2-enoyl-ACP + H2O in the cytosol. 15-methyl-3-hydroxy-hexa-decanoyl-ACP hydro-lyase (EC 4.2.1.59), no gene assigned.
- 15-methyl-trans-hexa-dec-2-enoyl-ACP + H+ + NADH -> 15-methyl-hexa-decanoyl-ACP + NAD+ in the cytosol. 15-methyl-trans-hexa-dec-2-enoyl-ACPNAD+ oxidoreductase (A-specific) (EC 1.3.1.9), no gene assigned.
- 2-methylbutanoyl-ACP,2-methylbutyryl-ACP + H+ + Malonyl-[acyl-carrier protein] -> 4-methyl-3-oxo-hexanoyl-ACP + acyl carrier protein + CO2 in the cytosol. 4-methyl-3-oxo-hexanoyl-ACPmalonyl-[acyl-carrier-protein] C-acyltransferase (decarboxylating) (EC 2.3.1.41), encoded by SMU99_RS05800 and SMU99_RS05775.
- 4-methyl-3-oxo-hexanoyl-ACP + H+ + NADPH <-> 4-methyl-3-hydroxy-hexanoyl-ACP + NADP+ in the cytosol. 4-methyl-3-oxo-hexanoyl-ACPNADP+ oxidoreductase (EC 1.1.1.100), encoded by SMU99_RS05780.
- 4-methyl-3-hydroxy-hexanoyl-ACP -> 4-methyl-trans-hex-2-enoyl-ACP + H2O in the cytosol. 4-methyl-3-hydroxy-hexanoyl-ACP hydro-lyase (EC 4.2.1.59), no gene assigned.
- 4-methyl-trans-hex-2-enoyl-ACP + H+ + NADH -> 4-methyl-hexanoyl-ACP + NAD+ in the cytosol. 4-methyl-trans-hex-2-enoyl-ACPNAD+ oxidoreductase (A-specific) (EC 1.3.1.9), no gene assigned.
- 4-methyl-hexanoyl-ACP + H+ + Malonyl-[acyl-carrier protein] -> 6-methyl-3-oxo-octanoyl-ACP + acyl carrier protein + CO2 in the cytosol. 4-methyl-hexanoyl-ACPmalonyl-[acyl-carrier-protein] C-acyltransferase (decarboxylating) (EC 2.3.1.41), encoded by SMU99_RS05775 and SMU99_RS05800.
- 6-methyl-3-oxo-octanoyl-ACP + H+ + NADPH <-> 6-methyl-3-hydroxy-octanoyl-ACP + NADP+ in the cytosol. 6-methyl-3-oxo-octanoyl-ACPNADP+ oxidoreductase (EC 1.1.1.100), encoded by SMU99_RS05780.
- 6-methyl-3-hydroxy-octanoyl-ACP -> 6-methyl-trans-oct-2-enoyl-ACP + H2O in the cytosol. 6-methyl-3-hydroxy-octanoyl-ACP hydro-lyase (EC 4.2.1.59), no gene assigned.
- 6-methyl-trans-oct-2-enoyl-ACP + H+ + NADH -> 6-methyl-octanoyl-ACP + NAD+ in the cytosol. 6-methyl-trans-oct-2-enoyl-ACPNAD+ oxidoreductase (A-specific) (EC 1.3.1.9), no gene assigned.
- 6-methyl-octanoyl-ACP + H+ + Malonyl-[acyl-carrier protein] -> 8-methyl-3-oxo-decanoyl-ACP + acyl carrier protein + CO2 in the cytosol. 6-methyl-octanoyl-ACPmalonyl-[acyl-carrier-protein] C-acyltransferase (decarboxylating) (EC 2.3.1.41), encoded by SMU99_RS05775 and SMU99_RS05800.
- 8-methyl-3-oxo-decanoyl-ACP + H+ + NADPH <-> 8-methyl-3-hydroxy-decanoyl-ACP + NADP+ in the cytosol. 8-methyl-3-oxo-decanoyl-ACPNADP+ oxidoreductase (EC 1.1.1.100), encoded by SMU99_RS05780.
- 8-methyl-3-hydroxy-decanoyl-ACP -> 8-methyl-trans-dec-2-enoyl-ACP + H2O in the cytosol. 8-methyl-3-hydroxy-decanoyl-ACP hydro-lyase (EC 4.2.1.59), no gene assigned.
- 8-methyl-trans-dec-2-enoyl-ACP + H+ + NADH -> 8-methyl-decanoyl-ACP + NAD+ in the cytosol. 8-methyl-trans-dec-2-enoyl-ACPNAD+ oxidoreductase (A-specific) (EC 1.3.1.9), no gene assigned.
- 8-methyl-decanoyl-ACP + H+ + Malonyl-[acyl-carrier protein] -> 10-methyl-3-oxo-dodecanoyl-ACP + acyl carrier protein + CO2 in the cytosol. 8-methyl-decanoyl-ACPmalonyl-[acyl-carrier-protein] C-acyltransferase (decarboxylating) (EC 2.3.1.41), encoded by SMU99_RS05775 and SMU99_RS05800.
- 10-methyl-3-oxo-dodecanoyl-ACP + H+ + NADPH <-> 10-methyl-3-hydroxy-dodecanoyl-ACP + NADP+ in the cytosol. 10-methyl-3-oxo-dodecanoyl-ACPNADP+ oxidoreductase (EC 1.1.1.100), encoded by SMU99_RS05780.
- 10-methyl-3-hydroxy-dodecanoyl-ACP -> 10-methyl-trans-dodec-2-enoyl-ACP + H2O in the cytosol. 10-methyl-3-hydroxy-dodecanoyl-ACP hydro-lyase (EC 4.2.1.59), no gene assigned.
- 10-methyl-trans-dodec-2-enoyl-ACP + H+ + NADH -> 10-methyl-dodecanoyl-ACP + NAD+ in the cytosol. 10-methyl-trans-dodec-2-enoyl-ACPNAD+ oxidoreductase (A-specific) (EC 1.3.1.9), no gene assigned.
- 10-methyl-dodecanoyl-ACP + H+ + Malonyl-[acyl-carrier protein] -> 12-methyl-3-oxo-tetra-decanoyl-ACP + acyl carrier protein + CO2 in the cytosol. 10-methyl-dodecanoyl-ACPmalonyl-[acyl-carrier-protein] C-acyltransferase (decarboxylating) (EC 2.3.1.41), encoded by SMU99_RS05800 and SMU99_RS05775.
- 12-methyl-3-oxo-tetra-decanoyl-ACP + H+ + NADPH <-> 12-methyl-3-hydroxy-tetra-decanoyl-ACP + NADP+ in the cytosol. 12-methyl-3-oxo-tetra-decanoyl-ACPNADP+ oxidoreductase (EC 1.1.1.100), encoded by SMU99_RS05780.
- 12-methyl-3-hydroxy-tetra-decanoyl-ACP -> 12-methyl-trans-tetra-dec-2-enoyl-ACP + H2O in the cytosol. 12-methyl-3-hydroxy-tetra-decanoyl-ACP hydro-lyase (EC 4.2.1.59), no gene assigned.
- 12-methyl-trans-tetra-dec-2-enoyl-ACP + H+ + NADH -> 12-methyl-tetra-decanoyl-ACP + NAD+ in the cytosol. 12-methyl-trans-tetra-dec-2-enoyl-ACPNAD+ oxidoreductase (A-specific) (EC 1.3.1.9), no gene assigned.
- 12-methyl-tetra-decanoyl-ACP + H+ + Malonyl-[acyl-carrier protein] -> 14-methyl-3-oxo-hexa-decanoyl-ACP + acyl carrier protein + CO2 in the cytosol. 12-methyl-tetra-decanoyl-ACPmalonyl-[acyl-carrier-protein] C-acyltransferase (decarboxylating) (EC 2.3.1.41), encoded by SMU99_RS05775 and SMU99_RS05800.
- 14-methyl-3-oxo-hexa-decanoyl-ACP + H+ + NADPH <-> 14-methyl-3-hydroxy-hexa-decanoyl-ACP + NADP+ in the cytosol. 14-methyl-3-oxo-hexa-decanoyl-ACPNADP+ oxidoreductase (EC 1.1.1.100), encoded by SMU99_RS05780.
- 14-methyl-3-hydroxy-hexa-decanoyl-ACP -> 14-methyl-trans-hexa-dec-2-enoyl-ACP + H2O in the cytosol. 14-methyl-3-hydroxy-hexa-decanoyl-ACP hydro-lyase (EC 4.2.1.59), no gene assigned.
- 14-methyl-trans-hexa-dec-2-enoyl-ACP + H+ + NADH -> 14-methyl-hexa-decanoyl-ACP + NAD+ in the cytosol. 14-methyl-trans-hexa-dec-2-enoyl-ACPNAD+ oxidoreductase (A-specific) (EC 1.3.1.9), no gene assigned.
- 4-methyl-pentanoyl-ACP + H+ + Malonyl-[acyl-carrier protein] -> 6-methyl-3-oxo-heptanoyl-ACP + acyl carrier protein + CO2 in the cytosol. 4-methyl-pentanoyl-ACPmalonyl-[acyl-carrier-protein] C-acyltransferase (decarboxylating) (EC 2.3.1.41), encoded by SMU99_RS05800 and SMU99_RS05775.
- 6-methyl-3-oxo-heptanoyl-ACP + H+ + NADPH <-> 6-methyl-3-hydroxy-heptanoyl-ACP + NADP+ in the cytosol. 6-methyl-3-oxo-heptanoyl-ACPNADP+ oxidoreductase (EC 1.1.1.100), encoded by SMU99_RS05780.
- 6-methyl-heptanoyl-ACP + H+ + Malonyl-[acyl-carrier protein] -> 8-methyl-3-oxo-nonanoyl-ACP + acyl carrier protein + CO2 in the cytosol. 6-methyl-heptanoyl-ACPmalonyl-[acyl-carrier-protein] C-acyltransferase (decarboxylating) (EC 2.3.1.41), encoded by SMU99_RS05775 and SMU99_RS05800.
- 8-methyl-3-oxo-nonanoyl-ACP + H+ + NADPH <-> 8-methyl-3-hydroxy-nonanoyl-ACP + NADP+ in the cytosol. 8-methyl-3-oxo-nonanoyl-ACPNADP+ oxidoreductase (EC 1.1.1.100), encoded by SMU99_RS05780.
- 8-methyl-nonanoyl-ACP + H+ + Malonyl-[acyl-carrier protein] -> 10-methyl-3-oxo-undecanoyl-ACP + acyl carrier protein + CO2 in the cytosol. 8-methyl-nonanoyl-ACPmalonyl-[acyl-carrier-protein] C-acyltransferase (decarboxylating) (EC 2.3.1.41), encoded by SMU99_RS05800 and SMU99_RS05775.
- 10-methyl-3-oxo-undecanoyl-ACP + H+ + NADPH <-> 10-methyl-3-hydroxy-undecanoyl-ACP + NADP+ in the cytosol. 10-methyl-3-oxo-undecanoyl-ACPNADP+ oxidoreductase (EC 1.1.1.100), encoded by SMU99_RS05780.
- 2-Methylprop-2-enoyl-CoA + H2O -> (S)-3-Hydroxyisobutyryl-CoA in the cytosol. 3-hydroxyacyl-CoA dehydratase (3-hydroxyisobutyryl-CoA) (EC 4.2.1.17), encoded by WP_002287335.1.
- 2-methylcrotonoyl-CoA(4-) + H2O <-> (2S,3S)-3-hydroxy-2-methylbutanoyl-CoA(4-) in the cytosol. 2-Methylprop-2-enoyl-CoA (2-Methylbut-2-enoyl-CoA) (EC 4.2.1.17), encoded by WP_002287335.1.
- (2S,3S)-3-hydroxy-2-methylbutanoyl-CoA(4-) + NAD+ <-> 2-methylacetoacetyl-CoA(4-) + H+ + NADH in the cytosol. 3-hydroxyacyl-CoA dehydrogenase (2-Methylacetoacetyl-CoA) (EC 1.1.1.35), encoded by (unknown gene and WP_002309392.1) or WP_002309392.1.
- ATP + CoA + tetradecanoate (n-C14:0) -> AMP + Diphosphate + Tetradecanoyl-CoA (n-C14:0CoA) in the cytosol. Fatty-Acid- Coenzyme A Ligase (Tetradecanoate) (EC 6.2.1.3), encoded by SMU99_RS09470.
- ATP + CoA + Hexadecanoate (n-C16:0) -> AMP + Palmitoyl-CoA (n-C16:0CoA) + Diphosphate in the cytosol. C160 Fatty Acid Activation (EC 6.2.1.3), encoded by SMU99_RS09470.
- ATP + CoA + Hexadecenoate (n-C16:1) <-> AMP + Hexadecenoyl-CoA (n-C16:1CoA) + Diphosphate in the cytosol. Fatty-Acid- Coenzyme A Ligase (Hexadecenoate), encoded by SMU99_RS09470.
- ATP + CoA + octadecanoate (n-C18:0) -> AMP + Diphosphate + Stearoyl-CoA (n-C18:0CoA) in the cytosol. C180 Fatty Acid Activation (EC 6.2.1.3), encoded by SMU99_RS09470.
- ATP + CoA + octadecenoate (n-C18:1) -> AMP + Octadecenoyl-CoA (n-C18:1CoA) + Diphosphate in the cytosol. C181 Fatty Acid Activation (EC 6.2.1.3), encoded by SMU99_RS09470.
- ATP + CoA + Fatty acid (Anteiso-C15:0) <-> fa4coa,Anteiso-C15:0 CoA Anteisopentadecanoyl-CoA + AMP + Diphosphate in the cytosol. fatty-acid--CoA ligase (ANTEISO15) (EC 6.2.1.3), encoded by SMU99_RS09470.
- ATP + CoA + Fatty acid (Anteiso-C17:0) <-> fa12coa,Anteiso-C17:0 CoA Anteisoheptadecanoyl-CoA + AMP + Diphosphate in the cytosol. fatty-acid--CoA ligase (ANTEISO17) (EC 6.2.1.3), encoded by SMU99_RS09470.
- ATP + CoA + Fatty acid (Iso-C14:0) <-> AMP + fa1coa,Iso-C14:0 CoA Isotetradecanoyl-CoA + Diphosphate in the cytosol. fatty-acid--CoA ligase (ISO14) (EC 6.2.1.3), encoded by SMU99_RS09470.
- ATP + CoA + Fatty acid (Iso-C15:0) <-> AMP + fa3coa,Iso-C15:0 CoA Isopentadecanoyl-CoA + Diphosphate in the cytosol. fatty-acid--CoA ligase (ISO15) (EC 6.2.1.3), encoded by SMU99_RS09470.
- ATP + CoA + Fatty acid (iso-C16:0) <-> AMP + fa6coa,Iso-C16:0 CoA Isohexadecanoyl-CoA + Diphosphate in the cytosol. fatty-acid--CoA ligase (ISO16) (EC 6.2.1.3), encoded by SMU99_RS09470.
- ATP + CoA + Fatty acid (Iso-C17:0) <-> AMP + fa11coa, Iso-C17:0 CoA Isoheptadecanoyl-CoA + Diphosphate in the cytosol. fatty-acid--CoA ligase (ISO17) (EC 6.2.1.3), encoded by SMU99_RS09470.
- Acetoacetyl-CoA + H+ + NADH <-> (S)-3-hydroxybutanoyl-CoA(4-) + NAD+ in the cytosol. 3-hydroxyacyl-CoA dehydrogenase (acetoacetyl-CoA) (EC 1.1.1.35), encoded by (unknown gene and WP_002309392.1) or WP_002309392.1.
- (S)-3-hydroxybutanoyl-CoA(4-) <-> crotonoyl-CoA(4-) + H2O in the cytosol. 3-hydroxyacyl-CoA dehydratase (3-hydroxybutanoyl-CoA) (EC 4.2.1.17), encoded by WP_002287335.1.
- 3-Oxohexanoyl-CoA + H+ + NADH <-> (S)-3-Hydroxyhexanoyl-CoA + NAD+ in the cytosol. 3-hydroxyacyl-CoA dehydrogenase (3-oxohexanoyl-CoA) (EC 1.1.1.35), encoded by (WP_002309392.1 and unknown gene) or WP_002309392.1.
- 3-Oxooctanoyl-CoA + H+ + NADH <-> (S)-3-Hydroxyoctanoyl-CoA + NAD+ in the cytosol. 3-hydroxyacyl-CoA dehydrogenase (3-oxooctanoyl-CoA) (EC 1.1.1.35), encoded by (WP_002309392.1 and unknown gene) or WP_002309392.1.
- (S)-3-Hydroxyoctanoyl-CoA <-> H2O + trans-Oct-2-enoyl-CoA in the cytosol. 3-hydroxyacyl-CoA dehydratase (3-hydroxyoctanoyl-CoA) (EC 4.2.1.17), encoded by WP_002287335.1.
- 3-Oxodecanoyl-CoA + H+ + NADH <-> (S)-3-Hydroxydecanoyl-CoA + NAD+ in the cytosol. 3-hydroxyacyl-CoA dehydrogenase (3-oxodecanoyl-CoA) (EC 1.1.1.35), encoded by (unknown gene and WP_002309392.1) or WP_002309392.1.
- (S)-3-Hydroxydecanoyl-CoA <-> trans-Dec-2-enoyl-CoA + H2O in the cytosol. 3-hydroxyacyl-CoA dehydratase (3-hydroxydecanoyl-CoA) (EC 4.2.1.17), encoded by WP_002287335.1.
- 3-Oxododecanoyl-CoA + H+ + NADH <-> (S)-3-Hydroxydodecanoyl-CoA + NAD+ in the cytosol. 3-hydroxyacyl-CoA dehydrogenase (3-oxododecanoyl-CoA) (EC 1.1.1.35), encoded by (unknown gene and WP_002309392.1) or WP_002309392.1.
- (S)-3-Hydroxydodecanoyl-CoA <-> trans-Dodec-2-enoyl-CoA + H2O in the cytosol. 3-hydroxyacyl-CoA dehydratase (3-hydroxydodecanoyl-CoA) (EC 4.2.1.17), encoded by WP_002287335.1.
- 3-Oxotetradecanoyl-CoA + H+ + NADH <-> (S)-3-Hydroxytetradecanoyl-CoA + NAD+ in the cytosol. 3-hydroxyacyl-CoA dehydrogenase (3-oxotetradecanoyl-CoA) (EC 1.1.1.35), encoded by (WP_002309392.1 and unknown gene) or WP_002309392.1.
- (S)-3-Hydroxytetradecanoyl-CoA <-> H2O + trans-Tetradec-2-enoyl-CoA in the cytosol. 3-hydroxyacyl-CoA dehydratase (3-hydroxytetradecanoyl-CoA) (EC 4.2.1.17), encoded by WP_002287335.1.
- 3-oxopalmitoyl-CoA(4-) + H+ + NADH <-> (S)-3-Hydroxyhexadecanoyl-CoA + NAD+ in the cytosol. 3-hydroxyacyl-CoA dehydrogenase (3-oxohexadecanoyl-CoA) (EC 1.1.1.35), encoded by (WP_002309392.1 and unknown gene) or WP_002309392.1.
- (S)-3-Hydroxyhexadecanoyl-CoA <-> H2O + trans-Hexadec-2-enoyl-CoA in the cytosol. 3-hydroxyacyl-CoA dehydratase (3-hydroxyhexadecanoyl-CoA) (EC 4.2.1.17), encoded by WP_002287335.1.
- (3S)-3-Hydroxyadipyl-CoA + NAD+ -> H+ + NADH + 3-Oxoadipyl-CoA in the cytosol. 3-hydroxyadipyl-CoA dehydrogenase (NADH) (EC 1.1.1.35), encoded by (WP_002309392.1 and unknown gene) or WP_002309392.1.
- Acetyl-ACP + H+ + Malonyl-[acyl-carrier protein] -> acyl carrier protein + Acetoacetyl-ACP + CO2 in the cytosol. beta-ketoacyl-ACP synthase (EC 2.3.1.41), encoded by SMU99_RS05775 and SMU99_RS05800.
- Acetoacetyl-ACP + H+ + NADPH <-> (3R)-3-Hydroxyacyl-[acyl-carrier protein] + NADP+ in the cytosol. 3-oxoacyl-[acyl-carrier-protein] reductase (n-C4:0) (EC 1.1.1.100), encoded by SMU99_RS05780.
- (3R)-3-Hydroxyacyl-[acyl-carrier protein] -> But-2-enoyl-[acyl-carrier protein] + H2O in the cytosol. 3-hydroxyacyl-[acyl-carrier-protein] dehydratase (n-C4:0) (EC 4.2.1.59), no gene assigned.
- But-2-enoyl-[acyl-carrier protein] + H+ + NADH -> Butyryl-ACP (n-C4:0ACP) + NAD+ in the cytosol. enoyl-[acyl-carrier-protein] reductase (NADH) (n-C4:0) (EC 1.3.1.9), no gene assigned.
- Butyryl-ACP (n-C4:0ACP) + H+ + Malonyl-[acyl-carrier protein] -> 3-Oxohexanoyl-[acyl-carrier protein] + acyl carrier protein + CO2 in the cytosol. 3-oxoacyl-[acyl-carrier-protein] synthase (n-C6:0) (EC 2.3.1.41), encoded by SMU99_RS05800 and SMU99_RS05775.
- 3-Oxohexanoyl-[acyl-carrier protein] + H+ + NADPH <-> (R)-3-Hydroxyhexanoyl-[acyl-carrier protein] + NADP+ in the cytosol. 3-oxoacyl-[acyl-carrier-protein] reductase (n-C6:0) (EC 1.1.1.100), encoded by SMU99_RS05780.
- (R)-3-Hydroxyhexanoyl-[acyl-carrier protein] -> H2O + trans-Hex-2-enoyl-[acyl-carrier protein] in the cytosol. 3-hydroxyacyl-[acyl-carrier-protein] dehydratase (n-C6:0) (EC 4.2.1.59), no gene assigned.
- H+ + NADH + trans-Hex-2-enoyl-[acyl-carrier protein] -> Hexanoyl-ACP (n-C6:0ACP) + NAD+ in the cytosol. enoyl-[acyl-carrier-protein] reductase (NADH) (n-C6:0) (EC 1.3.1.9), no gene assigned.
- H+ + Hexanoyl-ACP (n-C6:0ACP) + Malonyl-[acyl-carrier protein] -> 3-Oxooctanoyl-[acyl-carrier protein] + acyl carrier protein + CO2 in the cytosol. 3-oxoacyl-[acyl-carrier-protein] synthase (n-C8:0) (EC 2.3.1.41), encoded by SMU99_RS05775 and SMU99_RS05800.
- 3-Oxooctanoyl-[acyl-carrier protein] + H+ + NADPH <-> (R)-3-Hydroxyoctanoyl-[acyl-carrier protein] + NADP+ in the cytosol. 3-oxoacyl-[acyl-carrier-protein] reductase (n-C8:0) (EC 1.1.1.100), encoded by SMU99_RS05780.
- (R)-3-Hydroxyoctanoyl-[acyl-carrier protein] -> H2O + trans-Oct-2-enoyl-[acyl-carrier protein] in the cytosol. 3-hydroxyacyl-[acyl-carrier-protein] dehydratase (n-C8:0) (EC 4.2.1.59), no gene assigned.
- H+ + NADH + trans-Oct-2-enoyl-[acyl-carrier protein] -> NAD+ + Octanoyl-ACP (n-C8:0ACP) in the cytosol. enoyl-[acyl-carrier-protein] reductase (NADH) (n-C8:0) (EC 1.3.1.9), no gene assigned.
- H+ + Malonyl-[acyl-carrier protein] + Octanoyl-ACP (n-C8:0ACP) -> 3-Oxodecanoyl-[acyl-carrier protein] + acyl carrier protein + CO2 in the cytosol. 3-oxoacyl-[acyl-carrier-protein] synthase (n-C10:0) (EC 2.3.1.41), encoded by SMU99_RS05775 and SMU99_RS05800.
- 3-Oxodecanoyl-[acyl-carrier protein] + H+ + NADPH <-> (R)-3-Hydroxydecanoyl-[acyl-carrier protein] + NADP+ in the cytosol. 3-oxoacyl-[acyl-carrier-protein] reductase (n-C10:0) (EC 1.1.1.100), encoded by SMU99_RS05780.
- (R)-3-Hydroxydecanoyl-[acyl-carrier protein] -> H2O + trans-Dec-2-enoyl-[acyl-carrier protein] in the cytosol. 3-hydroxyacyl-[acyl-carrier-protein] dehydratase (n-C10:0) (EC 4.2.1.59), no gene assigned.
- H+ + NADH + trans-Dec-2-enoyl-[acyl-carrier protein] -> Decanoyl-ACP (n-C10:0ACP) + NAD+ in the cytosol. enoyl-[acyl-carrier-protein] reductase (NADH) (n-C10:0) (EC 1.3.1.9), no gene assigned.
- Decanoyl-ACP (n-C10:0ACP) + H+ + Malonyl-[acyl-carrier protein] -> 3-Oxododecanoyl-[acyl-carrier protein] + acyl carrier protein + CO2 in the cytosol. 3-oxoacyl-[acyl-carrier-protein] synthase (n-C12:0) (EC 2.3.1.41), encoded by SMU99_RS05775 and SMU99_RS05800.
- 3-Oxododecanoyl-[acyl-carrier protein] + H+ + NADPH <-> (R)-3-Hydroxydodecanoyl-[acyl-carrier protein] + NADP+ in the cytosol. 3-oxoacyl-[acyl-carrier-protein] reductase (n-C12:0) (EC 1.1.1.100), encoded by SMU99_RS05780.
- (R)-3-Hydroxydodecanoyl-[acyl-carrier protein] -> H2O + trans-Dodec-2-enoyl-[acyl-carrier protein] in the cytosol. 3-hydroxyacyl-[acyl-carrier-protein] dehydratase (n-C12:0) (EC 4.2.1.59), no gene assigned.
- H+ + NADH + trans-Dodec-2-enoyl-[acyl-carrier protein] -> Dodecanoyl-ACP (n-C12:0ACP) + NAD+ in the cytosol. enoyl-[acyl-carrier-protein] reductase (NADH) (n-C12:0) (EC 1.3.1.9), no gene assigned.
- Dodecanoyl-ACP (n-C12:0ACP) + H+ + Malonyl-[acyl-carrier protein] -> 3-Oxotetradecanoyl-[acyl-carrier protein] + acyl carrier protein + CO2 in the cytosol. 3-oxoacyl-[acyl-carrier-protein] synthase (n-C14:0) (EC 2.3.1.41), encoded by SMU99_RS05775 and SMU99_RS05800.
- 3-Oxotetradecanoyl-[acyl-carrier protein] + H+ + NADPH <-> (R)-3-Hydroxytetradecanoyl-[acyl-carrier protein] + NADP+ in the cytosol. 3-oxoacyl-[acyl-carrier-protein] reductase (n-C14:0) (EC 1.1.1.100), encoded by SMU99_RS05780.
- (R)-3-Hydroxytetradecanoyl-[acyl-carrier protein] -> H2O + trans-Tetradec-2-enoyl-[acyl-carrier protein] in the cytosol. 3-hydroxyacyl-[acyl-carrier-protein] dehydratase (n-C14:0) (EC 4.2.1.59), no gene assigned.
- H+ + NADH + trans-Tetradec-2-enoyl-[acyl-carrier protein] -> Myristoyl-ACP (n-C14:0ACP) + NAD+ in the cytosol. enoyl-[acyl-carrier-protein] reductase (NADH) (n-C14:0) (EC 1.3.1.9), no gene assigned.
- H+ + Malonyl-[acyl-carrier protein] + Myristoyl-ACP (n-C14:0ACP) -> 3-Oxohexadecanoyl-[acyl-carrier protein] + acyl carrier protein + CO2 in the cytosol. 3-oxoacyl-[acyl-carrier-protein] synthase (n-C16:0) (EC 2.3.1.41), encoded by SMU99_RS05775 and SMU99_RS05800.
- 3-Oxohexadecanoyl-[acyl-carrier protein] + H+ + NADPH <-> R-3-hydroxypalmitoyl-[acyl-carrier protein] + NADP+ in the cytosol. 3-oxoacyl-[acyl-carrier-protein] reductase (n-C16:0) (EC 1.1.1.100), encoded by SMU99_RS05780.
- R-3-hydroxypalmitoyl-[acyl-carrier protein] -> H2O + trans-Hexadec-2-enoyl-[acyl-carrier protein] in the cytosol. 3-hydroxyacyl-[acyl-carrier-protein] dehydratase (n-C16:0) (EC 4.2.1.59), no gene assigned.
- H+ + NADH + trans-Hexadec-2-enoyl-[acyl-carrier protein] -> NAD+ + Palmitoyl-ACP (n-C16:0ACP) in the cytosol. enoyl-[acyl-carrier-protein] reductase (NADH) (n-C16:0) (EC 1.3.1.9), no gene assigned.
- H+ + Malonyl-[acyl-carrier protein] + Palmitoyl-ACP (n-C16:0ACP) -> 3-Oxooctadecanoyl-[acyl-carrier protein] + acyl carrier protein + CO2 in the cytosol. 3-oxoacyl-[acyl-carrier-protein] synthase (n-C18:0) (EC 2.3.1.41), encoded by SMU99_RS05775 and SMU99_RS05800.
- 3-Oxooctadecanoyl-[acyl-carrier protein] + H+ + NADPH <-> (R)-3-Hydroxyoctadecanoyl-[acyl-carrier protein] + NADP+ in the cytosol. 3-oxoacyl-[acyl-carrier-protein] reductase (n-C18:0) (EC 1.1.1.100), encoded by SMU99_RS05780.
- (R)-3-Hydroxyoctadecanoyl-[acyl-carrier protein] -> H2O + trans-octadec-2-enoyl-[acyl-carrier protein] in the cytosol. 3-hydroxyacyl-[acyl-carrier-protein] dehydratase (n-C18:0) (EC 4.2.1.59), no gene assigned.
- H+ + NADH + trans-octadec-2-enoyl-[acyl-carrier protein] -> NAD+ + Octadecanoyl-ACP (n-C18:0ACP) in the cytosol. enoyl-[acyl-carrier-protein] reductase (NADH) (n-C18:0) (EC 1.3.1.9), no gene assigned.
- docosanoylcoa + H2O <-> CoA + Behenic acid + H+ in the cytosol. Palmitoyl Coenzyme A Hydrolase, encoded by SMU99_RS07185 or WP_002265175.1.
- H2O + tetracosanoyl-CoA (n-C24:0CoA) <-> CoA + H+ + lignocerate in the cytosol. Palmitoyl Coenzyme A Hydrolase (EC 3.1.2.2), encoded by WP_002265175.1 or SMU99_RS07185.
- H2O + nervonyl coenzyme A <-> CoA + H+ + nervonate in the cytosol. RE3237, encoded by SMU99_RS07185 or WP_002265175.1.
- 11-cis-eicosenoyl-CoA + H2O <-> Eicosenoic acid + CoA + H+ in the cytosol. RE3238, encoded by SMU99_RS07185 or WP_002265175.1.
- cis-13-docosenoyl-CoA + H2O <-> CoA + docosenoic acid (C22:1) + H+ in the cytosol. RE3239, encoded by WP_002265175.1 or SMU99_RS07185.

Subsystem: Fatty acid synthesis